iCN718 strain model 470.1869: Nicotinate and nicotinamide metabolism
Organism: Acinetobacter baumannii strain 470.1869
18 reactions and 16 genes.

- L-Aspartate + Fumarate => H+ + Iminoaspartate + Succinate in the cytosol. L-aspartate oxidase (EC 1.5.99), encoded by ABAYE0935.
- Dihydroxyacetone phosphate + Iminoaspartate => 2 H2O + Phosphate + Quinolinate in the cytosol. Quinolinate synthase (EC 2.5.1.72), encoded by ABAYE3104.
- 2 H+ + 5-Phospho-alpha-D-ribose 1-diphosphate + Quinolinate => CO2 + Nicotinate D-ribonucleotide + Diphosphate in the cytosol. Nicotinate-nucleotide diphosphorylase (carboxylating) (EC 2.4.2.19), encoded by ABAYE3823.
- H2O + Nicotinate D-ribonucleotide => Nicotinate D-ribonucleoside + Phosphate in the cytosol. 5'-nucleotidase (EC 3.1.3.-, 3.1.3.5), encoded by ABAYE1047 or ABAYE1886.
- Nicotinate D-ribonucleotide + Diphosphate => H+ + Nicotinate + 5-Phospho-alpha-D-ribose 1-diphosphate in the cytosol. NAPRTase (rev) (EC 2.4.2.11), encoded by ABAYE0102.
- ATP C10H12N5O13P3 + H+ + Nicotinate D-ribonucleotide => Deamino-NAD+ + Diphosphate in the cytosol. Nicotinate-nucleotide adenylyltransferase (EC 2.7.7.1, 2.7.7.18), encoded by ABAYE0916 or ABAYE0916.
- ATP C10H12N5O13P3 + Deamino-NAD+ + L-Glutamine + H2O => AMP C10H12N5O7P + L-Glutamate + H+ + NAD+ + Diphosphate in the cytosol. Nicotinate-mononucleotide adenylyltransferase (EC 6.3.5.1), encoded by ABAYE2955.
- Deamino-NAD+ + H2O <=> AMP C10H12N5O7P + 2 H+ + Nicotinate D-ribonucleotide in the cytosol. Deamino-NAD+ nucleotidohydrolase (EC 3.6.1.22, 3.6.1.9), encoded by ABAYE2666.
- L-Aspartate + NAD+ <=> 2 H+ + Iminoaspartate + NADH in the cytosol. L-aspartate oxidase (EC 1.4.1.21), encoded by ABAYE2838.
- L-Aspartate + NADP+ <=> 2 H+ + Iminoaspartate + NADPH in the cytosol. L-aspartate oxidase (EC 1.4.1.21), encoded by ABAYE2838.
- L-Aspartate + O2 => Hydrogen peroxide + H+ + Iminoaspartate in the cytosol. L-aspartate oxidase (EC 1.4.3.16), encoded by ABAYE0935.
- H2O + Nicotinamide => Nicotinate + Ammonium in the cytosol. Nicotinamidase (EC 3.5.1.19), encoded by ABAYE0059.
- ATP C10H12N5O13P3 + NAD+ => ADP C10H12N5O10P2 + H+ + NADP+ in the cytosol. NAD kinase (EC 2.7.1.23), encoded by ABAYE1199.
- 2 H+ [extracellular space] + NADH [cytosol] + NADP+ [cytosol] => 2 H+ [cytosol] + NAD+ [cytosol] + NADPH [cytosol]. NAD(P) transhydrogenase (EC 1.6.1.1), encoded by ABAYE1147.
- H2O + NAD+ => AMP C10H12N5O7P + 2 H+ + NMN C11H14N2O8P in the cytosol. NAD diphosphatase (EC 3.6.1.22, 3.6.1.9), encoded by ABAYE2666.
- H2O + NMN C11H14N2O8P => Phosphate + N Ribosylnicotinamide C11H15N2O5 in the cytosol. Nicotinamide ribonucleotide phosphohydrolase (EC 3.1.3.-, 3.1.3.5), encoded by ABAYE1047 or ABAYE1886.
- ATP C10H12N5O13P3 + H+ + NMN C11H14N2O8P => NAD+ + Diphosphate in the cytosol. Nicotinamide-nucleotide adenylyltransferase (EC 2.7.7.1, 2.7.7.18), encoded by ABAYE0916 or ABAYE0916.
- NADH + NADP+ => H+ + NAD+ + NADPH in the cytosol. THD1, encoded by ABAYE3191 and ABAYE3192 and ABAYE3193. Closed in the default model.

Genes: ABAYE0935, ABAYE3104, ABAYE3823, ABAYE1047, ABAYE1886, ABAYE0102, ABAYE0916, ABAYE2955, ABAYE0059, ABAYE1199, ABAYE1147, ABAYE2838, ABAYE2666, ABAYE3191, ABAYE3192, ABAYE3193